Biosynthesis of secondary metabolites - Bacillus subtilis subsp. subtilis AG1839 (part 3 of 3)
KEGG pathway bsut01110
Organism: Bacillus subtilis subsp. subtilis AG1839 (Prokaryotes > Bacteria > Bacilli > Bacillus)
Projected from a reference pathway through KEGG orthologs, so not all of it need apply to this organism.

## Further reactions
  1,2-Diacyl-sn-glycerol <=> Phosphatidate. ATP + 1,2-Diacyl-sn-glycerol <=> ADP + Phosphatidate (R02240, EC 2.7.1.107). Catalysed by diacylglycerol kinase (ATP): dagK (BSUB_00743).
  ADP <=> ATP. ATP + NDP <=> ADP + Nucleoside triphosphate (R00331, EC 2.7.4.6). Catalysed by nucleoside-diphosphate kinase: ndk (BSUB_02440).
  L-Ornithine <=> L-Glutamate 5-semialdehyde. L-Ornithine + 2-Oxoglutarate <=> L-Glutamate 5-semialdehyde + L-Glutamate (R00667, EC 2.6.1.13). Catalysed by ornithine--oxo-acid transaminase: rocD (BSUB_04281).
  L-Glutamate 5-semialdehyde <=> L-Glutamyl 5-phosphate. L-Glutamate 5-semialdehyde + Orthophosphate + NADP+ <=> L-Glutamyl 5-phosphate + NADPH + H+ (R03313, EC 1.2.1.41). Catalysed by glutamate-5-semialdehyde dehydrogenase: proA (BSUB_01430).
  N-Acetyl-L-glutamate 5-semialdehyde <=> N-Acetyl-L-glutamate 5-phosphate. N-Acetyl-L-glutamate 5-semialdehyde + Orthophosphate + NADP+ <=> N-Acetyl-L-glutamate 5-phosphate + NADPH + H+ (R03443, EC 1.2.1.38). Catalysed by N-acetyl-gamma-glutamyl-phosphate reductase: argC (BSUB_01218).
  S-Adenosylmethioninamine + Putrescine <=> Spermidine. S-Adenosylmethioninamine + Putrescine <=> 5'-Methylthioadenosine + Spermidine (R01920, EC 2.5.1.16). Catalysed by spermidine synthase: speE (BSUB_03985).
  sn-Glycerol 3-phosphate <=> Glycerone phosphate. sn-Glycerol 3-phosphate + NAD+ <=> Glycerone phosphate + NADH + H+ (R00842, EC 1.1.1.94). Catalysed by glycerol-3-phosphate dehydrogenase (NAD(P)+): gpsA (BSUB_02450).
  sn-Glycerol 3-phosphate <=> Glycerone phosphate. sn-Glycerol 3-phosphate + NADP+ <=> Glycerone phosphate + NADPH + H+ (R00844, EC 1.1.1.94). Catalysed by glycerol-3-phosphate dehydrogenase (NAD(P)+): gpsA.
  sn-Glycerol 3-phosphate <=> Glycerone phosphate. sn-Glycerol 3-phosphate + FAD <=> Glycerone phosphate + FADH2 (R00848, EC 1.1.5.3). Catalysed by glycerol-3-phosphate dehydrogenase: glpD (BSUB_01025).
  sn-Glycerol 3-phosphate <=> 1-Acyl-sn-glycerol 3-phosphate. Acyl phosphate + sn-Glycerol 3-phosphate <=> 1-Acyl-sn-glycerol 3-phosphate + Orthophosphate (R12241, EC 2.3.1.275). Catalysed by acyl phosphate:glycerol-3-phosphate acyltransferase: plsY (BSUB_01944).
  D-Ribulose 5-phosphate <=> D-Xylulose 5-phosphate (R01529, EC 5.1.3.1). Catalysed by ribulose-phosphate 3-epimerase: rpe (BSUB_01710).
  2-Polyprenyl-6-methoxy-1,4-benzoquinone <=> 2-Polyprenyl-3-methyl-6-methoxy-1,4-benzoquinone. 2-Polyprenyl-6-methoxy-1,4-benzoquinone + S-Adenosyl-L-methionine <=> 2-Polyprenyl-3-methyl-6-methoxy-1,4-benzoquinone + S-Adenosyl-L-homocysteine (R08774). Catalysed by demethylmenaquinone methyltransferase / 2-methoxy-6-polyprenyl-1,4-benzoquinol methylase: menH.
  D-Fructose 6-phosphate <=> D-Fructose 1,6-bisphosphate. ATP + D-Fructose 6-phosphate <=> ADP + D-Fructose 1,6-bisphosphate (R00756, EC 2.7.1.11). Catalysed by 6-phosphofructokinase 1: pfkA (BSUB_03107).
  D-Fructose 1,6-bisphosphate <=> Glycerone phosphate + D-Glyceraldehyde 3-phosphate (R01068, EC 4.1.2.13). Catalysed by fructose-bisphosphate aldolase, class II: fbaA (BSUB_03947).
  D-Glyceraldehyde 3-phosphate <=> Glycerone phosphate (R01015, EC 5.3.1.1). Catalysed by triosephosphate isomerase (TIM): tpiA (BSUB_03620).
  D-Glyceraldehyde 3-phosphate <=> 3-Phospho-D-glyceroyl phosphate. D-Glyceraldehyde 3-phosphate + Orthophosphate + NAD+ <=> 3-Phospho-D-glyceroyl phosphate + NADH + H+ (R01061, EC 1.2.1.12, 1.2.1.59). Catalysed by glyceraldehyde 3-phosphate dehydrogenase (phosphorylating): gapA (BSUB_03622); glyceraldehyde-3-phosphate dehydrogenase (NAD(P)+) (phosphorylating): gapB (BSUB_03090).
  D-Glyceraldehyde 3-phosphate <=> 3-Phospho-D-glyceroyl phosphate. D-Glyceraldehyde 3-phosphate + Orthophosphate + NADP+ <=> 3-Phospho-D-glyceroyl phosphate + NADPH + H+ (R01063, EC 1.2.1.59). Catalysed by glyceraldehyde-3-phosphate dehydrogenase (NAD(P)+) (phosphorylating): gapB.
  D-Glyceraldehyde 3-phosphate + D-Fructose 6-phosphate <=> D-Erythrose 4-phosphate + D-Xylulose 5-phosphate. D-Fructose 6-phosphate + D-Glyceraldehyde 3-phosphate <=> D-Erythrose 4-phosphate + D-Xylulose 5-phosphate (R01067, EC 2.2.1.1). Catalysed by transketolase: tkt (BSUB_01925).
  D-Glyceraldehyde 3-phosphate + Sedoheptulose 7-phosphate <=> D-Xylulose 5-phosphate + D-Ribose 5-phosphate. Sedoheptulose 7-phosphate + D-Glyceraldehyde 3-phosphate <=> D-Ribose 5-phosphate + D-Xylulose 5-phosphate (R01641, EC 2.2.1.1). Catalysed by transketolase: tkt.
  D-Ribose 5-phosphate <=> 5-Phospho-alpha-D-ribose 1-diphosphate. ATP + D-Ribose 5-phosphate <=> AMP + 5-Phospho-alpha-D-ribose 1-diphosphate (R01049, EC 2.7.6.1). Catalysed by ribose-phosphate pyrophosphokinase: prs (BSUB_00062).
  D-Ribose 5-phosphate <=> D-Ribulose 5-phosphate (R01056, EC 5.3.1.6). Catalysed by ribose 5-phosphate isomerase B: ywlF (BSUB_03927).
  D-Glyceraldehyde 3-phosphate + Sedoheptulose 7-phosphate <=> D-Erythrose 4-phosphate + D-Fructose 6-phosphate. Sedoheptulose 7-phosphate + D-Glyceraldehyde 3-phosphate <=> D-Erythrose 4-phosphate + D-Fructose 6-phosphate (R08575, EC 2.2.1.2). Catalysed by transaldolase: tal (BSUB_03946).
  D-Fructose 6-phosphate <=> D-Fructose 1,6-bisphosphate. D-Fructose 1,6-bisphosphate + H2O <=> D-Fructose 6-phosphate + Orthophosphate (R00762, EC 3.1.3.11). Catalysed by fructose-1,6-bisphosphatase II: glpX (BSUB_03944); fructose-1,6-bisphosphatase III: fbp (BSUB_04264).
  2-Oxoadipate <=> Glutaryl-CoA. 2-Oxoadipate + CoA + NAD+ <=> Glutaryl-CoA + CO2 + NADH + H+ (R01933, EC 1.2.1.-). Catalysed by dihydrolipoyl dehydrogenase: acoL, pdhD, lpdV; 2-oxoglutarate dehydrogenase E2 component (dihydrolipoamide succinyltransferase): odhB.
  Deacetylcephalosporin C <=> Cephalosporin C. Cephalosporin C + H2O <=> Deacetylcephalosporin C + Acetate (R03062, EC 3.1.1.41). Catalysed by cephalosporin-C deacetylase: cah (BSUB_00367).
  Indole <=> L-Tryptophan. L-Serine + Indole <=> L-Tryptophan + H2O (R00674, EC 4.2.1.20). Catalysed by tryptophan synthase alpha chain: trpA; tryptophan synthase beta chain: trpB.
  S-Adenosyl-L-methionine <=> S-Adenosylmethioninamine. S-Adenosyl-L-methionine + H+ <=> S-Adenosylmethioninamine + CO2 (R00178, EC 4.1.1.50). Catalysed by S-adenosylmethionine decarboxylase: speD (BSUB_03089).
  2,3,4,5-Tetrahydrodipicolinate <=> N-Acetyl-L-2-amino-6-oxopimelate. 2,3,4,5-Tetrahydrodipicolinate + Acetyl-CoA + H2O <=> N-Acetyl-L-2-amino-6-oxopimelate + CoA (R04364, EC 2.3.1.89). Catalysed by tetrahydrodipicolinate N-acetyltransferase: dapH (BSUB_01545).
  L-Arginine <=> Urea + L-Ornithine. L-Arginine + H2O <=> L-Ornithine + Urea (R00551, EC 3.5.3.1). Catalysed by arginase: argI (BSUB_04279).
  L-Arginine <=> Agmatine. L-Arginine <=> Agmatine + CO2 (R00566, EC 4.1.1.19). Catalysed by arginine decarboxylase: speA (BSUB_01592).
  Agmatine <=> Putrescine. Agmatine + H2O <=> Putrescine + Urea (R01157, EC 3.5.3.11). Catalysed by agmatinase: speB (BSUB_03984).
  Propanoyl-CoA <=> (S)-Methylmalonyl-CoA. ATP + Propanoyl-CoA + HCO3- <=> ADP + Orthophosphate + (S)-Methylmalonyl-CoA (R01859, EC 6.4.1.3). Catalysed by propionyl-CoA carboxylase beta subunit: yqjD (BSUB_02565).
  Prephenate <=> 3-(4-Hydroxyphenyl)pyruvate. Prephenate + NAD+ <=> 3-(4-Hydroxyphenyl)pyruvate + CO2 + NADH + H+ (R01728, EC 1.3.1.12). Catalysed by prephenate dehydrogenase: tyrA (BSUB_02428).
  Isocitrate <=> Oxalosuccinate. Isocitrate + NADP+ <=> Oxalosuccinate + NADPH + H+ (R01899, EC 1.1.1.42). Catalysed by isocitrate dehydrogenase: icd (BSUB_03101).
  Oxalosuccinate <=> 2-Oxoglutarate. Oxalosuccinate <=> 2-Oxoglutarate + CO2 (R00268, EC 1.1.1.42). Catalysed by isocitrate dehydrogenase: icd.
  (S)-Malate <=> Fumarate. (S)-Malate <=> Fumarate + H2O (R01082, EC 4.2.1.2). Catalysed by fumarate hydratase, class II: fumC (BSUB_03528).
  D-Glucose 1-phosphate <=> alpha-D-Glucose 6-phosphate (R00959, EC 5.4.2.2). Catalysed by phosphoglucomutase: pgcA (BSUB_01026).
  alpha-D-Glucose 6-phosphate <=> beta-D-Glucose 6-phosphate (R02739, EC 5.3.1.9). Catalysed by glucose-6-phosphate isomerase: pgi (BSUB_03353).
  beta-D-Glucose 6-phosphate <=> D-Glucono-1,5-lactone 6-phosphate. beta-D-Glucose 6-phosphate + NADP+ <=> D-Glucono-1,5-lactone 6-phosphate + NADPH + H+ (R02736, EC 1.1.1.363, 1.1.1.49). Catalysed by glucose-6-phosphate 1-dehydrogenase: zwf (BSUB_02558).
  D-Glucono-1,5-lactone 6-phosphate <=> 6-Phospho-D-gluconate. D-Glucono-1,5-lactone 6-phosphate + H2O <=> 6-Phospho-D-gluconate (R02035, EC 3.1.1.31). Catalysed by 6-phosphogluconolactonase: ykgB (BSUB_01418).
  6-Phospho-D-gluconate <=> D-Ribulose 5-phosphate. 6-Phospho-D-gluconate + NADP+ <=> D-Ribulose 5-phosphate + CO2 + NADPH + H+ (R01528, EC 1.1.1.44). Catalysed by 6-phosphogluconate dehydrogenase: gndA (BSUB_02559), yqeC (BSUB_02751), gntZ (BSUB_04251).
  6-Phospho-D-gluconate <=> D-Ribulose 5-phosphate. 6-Phospho-D-gluconate + NAD+ <=> D-Ribulose 5-phosphate + CO2 + NADH + H+ (R10221, EC 1.1.1.343). Catalysed by 6-phosphogluconate dehydrogenase: gndA, yqeC, gntZ.
  beta-D-Glucose 6-phosphate <=> D-Glucono-1,5-lactone 6-phosphate. beta-D-Glucose 6-phosphate + NAD+ <=> D-Glucono-1,5-lactone 6-phosphate + NADH + H+ (R10907, EC 1.1.1.363). Catalysed by glucose-6-phosphate 1-dehydrogenase: zwf.
  alpha-D-Glucose 6-phosphate <=> beta-D-Fructose 6-phosphate (R02740, EC 5.3.1.9). Catalysed by glucose-6-phosphate isomerase: pgi.
  alpha-D-Glucose 6-phosphate <=> D-Fructose 6-phosphate (R13199, EC 5.3.1.9). Catalysed by glucose-6-phosphate isomerase: pgi.
  D-Glucose 1-phosphate <=> D-Glucose 6-phosphate (R08639, EC 5.4.2.2). Catalysed by phosphoglucomutase: pgcA.
  D-Glucose 6-phosphate <=> D-Glucose. ATP + D-Glucose <=> ADP + D-Glucose 6-phosphate (R00299, EC 2.7.1.2). Catalysed by glucokinase: glcK (BSUB_02662).
  D-Gluconic acid <=> 6-Phospho-D-gluconate. ATP + D-Gluconic acid <=> ADP + 6-Phospho-D-gluconate (R01737, EC 2.7.1.12). Catalysed by gluconokinase: gntK (BSUB_04249).
  D-Glucose 6-phosphate <=> D-Fructose 6-phosphate (R00771, EC 5.3.1.9). Catalysed by glucose-6-phosphate isomerase: pgi.
  1D-myo-Inositol 3-phosphate <=> myo-Inositol. 1D-myo-Inositol 3-phosphate + H2O <=> myo-Inositol + Orthophosphate (R01187, EC 3.1.3.25). Catalysed by myo-inositol-1(or 4)-monophosphatase: suhB (BSUB_01596).
  myo-Inositol <=> 2,4,6/3,5-Pentahydroxycyclohexanone. myo-Inositol + NAD+ <=> 2,4,6/3,5-Pentahydroxycyclohexanone + NADH + H+ (R01183, EC 1.1.1.18). Catalysed by myo-inositol 2-dehydrogenase / D-chiro-inositol 1-dehydrogenase: yrbE (BSUB_02962), iolG (BSUB_04212).
  Starch <=> D-Glucose 1-phosphate. Starch + Orthophosphate <=> Amylose + D-Glucose 1-phosphate (R02111, EC 2.4.1.1). Catalysed by glycogen phosphorylase: glgP (BSUB_03284); pullulanase: amyX (BSUB_03184).
  Starch <=> Maltose + Dextrin. Starch <=> Dextrin + Maltose (R02112, EC 3.2.1.1, 3.2.1.133). Catalysed by alpha-amylase: amyE (BSUB_00353); cyclomaltodextrinase / maltogenic alpha-amylase / neopullulanase: mdxD (BSUB_03691).
  Maltodextrin <=> Maltose. Maltodextrin + H2O <=> Maltose (R11262, EC 3.2.1.1, 3.2.1.133). Catalysed by alpha-amylase: amyE; cyclomaltodextrinase / maltogenic alpha-amylase / neopullulanase: mdxD.
  L-Homoserine <=> O-Succinyl-L-homoserine. Succinyl-CoA + L-Homoserine <=> CoA + O-Succinyl-L-homoserine (R01777, EC 2.3.1.46). Catalysed by homoserine O-succinyltransferase/O-acetyltransferase: metA (BSUB_02356).
  O-Succinyl-L-homoserine <=> Succinate + L-Cystathionine. O-Succinyl-L-homoserine + L-Cysteine <=> L-Cystathionine + Succinate (R03260, EC 2.5.1.48). Catalysed by cystathionine gamma-synthase: metI (BSUB_01290).
  Succinate <=> Succinyl-CoA. ATP + Succinate + CoA <=> ADP + Orthophosphate + Succinyl-CoA (R00405, EC 6.2.1.5). Catalysed by succinyl-CoA synthetase alpha subunit: sucD (BSUB_01741); succinyl-CoA synthetase beta subunit: sucC (BSUB_01740).
  Succinate <=> Fumarate. Quinone + Succinate <=> Hydroquinone + Fumarate (R02164, EC 1.3.5.1). Catalysed by succinate dehydrogenase flavoprotein subunit: sdhA (BSUB_03032); succinate dehydrogenase iron-sulfur subunit: sdhB (BSUB_03031); succinate dehydrogenase cytochrome b subunit: sdhC (BSUB_03033).
  L-Threonine <=> 2-Oxobutanoate. L-Threonine <=> 2-Oxobutanoate + Ammonia (R00996, EC 4.3.1.19). Catalysed by threonine dehydratase: ilvA.
  Penicillin <=> 6-Aminopenicillanate. Penicillin + H2O <=> Carboxylate + 6-Aminopenicillanate (R02170, EC 3.5.1.11). Catalysed by penicillin V amidase: yxeI (BSUB_04196).
  Penicillin <=> Penicilloic acid. Penicillin + H2O <=> Penicilloic acid (R06363, EC 3.5.2.6). Catalysed by beta-lactamase class A: penP (BSUB_02022).
  Fe-coproporphyrin III <=> Coproporphyrin III. Fe-coproporphyrin III + 2 H+ <=> Coproporphyrin III + Fe2+ (R11329, EC 4.99.1.9). Catalysed by protoporphyrin/coproporphyrin ferrochelatase: hemH.
  Aminofructose 6-phosphate <=> Iminoerythrose 4-phosphate. Aminofructose 6-phosphate + D-Ribose 5-phosphate <=> Iminoerythrose 4-phosphate + Sedoheptulose 7-phosphate (R06590, EC 2.2.1.1). Catalysed by transketolase: tkt.
  AMP <=> ADP. ATP + AMP <=> 2 ADP (R00127, EC 2.7.4.3). Catalysed by adenylate kinase: adk (BSUB_00165).
  IMP <=> 1-(5'-Phosphoribosyl)-5-formamido-4-imidazolecarboxamide. IMP + H2O <=> 1-(5'-Phosphoribosyl)-5-formamido-4-imidazolecarboxamide (R01127, EC 3.5.4.10). Catalysed by phosphoribosylaminoimidazolecarboxamide formyltransferase / IMP cyclohydrolase: purH (BSUB_00721).
  IMP <=> Xanthosine 5'-phosphate. IMP + NAD+ + H2O <=> Xanthosine 5'-phosphate + NADH + H+ (R01130, EC 1.1.1.205). Catalysed by IMP dehydrogenase: guaB (BSUB_00014).
  Xanthosine 5'-phosphate <=> Xanthine. Xanthosine 5'-phosphate + Diphosphate <=> Xanthine + 5-Phospho-alpha-D-ribose 1-diphosphate (R02142, EC 2.4.2.22, 2.4.2.8). Catalysed by hypoxanthine phosphoribosyltransferase: hprT (BSUB_00081); xanthine phosphoribosyltransferase: xpt (BSUB_02373).
  Xanthosine 5'-phosphate <=> Xanthosine. Xanthosine 5'-phosphate + H2O <=> Xanthosine + Orthophosphate (R02719, EC 3.1.3.5). Catalysed by 2',3'-cyclic-nucleotide 2'-phosphodiesterase / 3'-nucleotidase / 5'-nucleotidase: yfkN (BSUB_00858).
  Xanthosine <=> Xanthine. Xanthosine + Orthophosphate <=> Xanthine + alpha-D-Ribose 1-phosphate (R02297, EC 2.4.2.1). Catalysed by purine-nucleoside phosphorylase: pupG (BSUB_02520); purine-nucleoside phosphorylase: deoD (BSUB_02112).
  L-Asparagine <=> L-Aspartate. L-Asparagine + H2O <=> L-Aspartate + Ammonia (R00485, EC 3.5.1.1). Catalysed by L-asparaginase: ansZ (BSUB_00318), ansA (BSUB_02530).
  Sulfate <=> Adenylyl sulfate. ATP + Sulfate <=> Diphosphate + Adenylyl sulfate (R00529, EC 2.7.7.4). Catalysed by sulfate adenylyltransferase: yitA (BSUB_01189), sat (BSUB_01690).
  L-Asparagine <=> L-Aspartate. ATP + L-Aspartate + L-Glutamine + H2O <=> AMP + Diphosphate + L-Asparagine + L-Glutamate (R00578, EC 6.3.5.4). Catalysed by asparagine synthase (glutamine-hydrolysing): asnO (BSUB_01176), asnB (BSUB_03244), asnH (BSUB_04234).
  N-Acetylornithine <=> L-Ornithine. N-Acetylornithine + H2O <=> Acetate + L-Ornithine (R00669, EC 3.5.1.16). Catalysed by acetylornithine deacetylase: yodQ (BSUB_02123).
  (S)-Lactate <=> Pyruvate. (S)-Lactate + NAD+ <=> Pyruvate + NADH + H+ (R00703, EC 1.1.1.27). Catalysed by L-lactate dehydrogenase: ldh (BSUB_00354).
  Ethanol <=> Acetaldehyde. Ethanol + NADP+ <=> Acetaldehyde + NADPH + H+ (R00746, EC 1.1.1.2). Catalysed by alcohol dehydrogenase (NADP+): adhA (BSUB_02883).
  Ethanol <=> Acetaldehyde. Ethanol + NAD+ <=> Acetaldehyde + NADH + H+ (R00754, EC 1.1.1.1). Catalysed by S-(hydroxymethyl)glutathione dehydrogenase / alcohol dehydrogenase: adhB (BSUB_02878).
  5-Phosphoribosylamine <=> 5-Phospho-alpha-D-ribose 1-diphosphate. 5-Phosphoribosylamine + Diphosphate + L-Glutamate <=> L-Glutamine + 5-Phospho-alpha-D-ribose 1-diphosphate + H2O (R01072, EC 2.4.2.14). Catalysed by amidophosphoribosyltransferase: purF (BSUB_00718).
  L-Leucine <=> 4-Methyl-2-oxopentanoate. L-Leucine + H2O + NAD+ <=> 4-Methyl-2-oxopentanoate + Ammonia + NADH + H+ (R01088, EC 1.4.1.9). Catalysed by leucine dehydrogenase: bcd.
  L-Leucine <=> 4-Methyl-2-oxopentanoate. L-Leucine + 2-Oxoglutarate <=> 4-Methyl-2-oxopentanoate + L-Glutamate (R01090, EC 2.6.1.42). Catalysed by branched-chain amino acid aminotransferase: ilvE, ilvK.
  Butanoyl-CoA <=> Crotonoyl-CoA. Butanoyl-CoA + FAD <=> FADH2 + Crotonoyl-CoA (R01175, EC 1.3.8.1). Catalysed by butyryl-CoA dehydrogenase: acdA (BSUB_03952).
  alpha-D-Glucose <=> beta-D-Glucose (R01602, EC 5.1.3.3). Catalysed by aldose 1-epimerase: galM (BSUB_01974).
  beta-D-Glucose <=> beta-D-Glucose 6-phosphate. ATP + beta-D-Glucose <=> ADP + beta-D-Glucose 6-phosphate (R01600, EC 2.7.1.2). Catalysed by glucokinase: glcK.
  Apo-[acyl-carrier protein] <=> Acyl-carrier protein. CoA + Apo-[acyl-carrier protein] <=> Adenosine 3',5'-bisphosphate + Acyl-carrier protein (R01625, EC 2.7.8.7). Catalysed by holo-[acyl-carrier protein] synthase: acpS (BSUB_00505).
  alpha-D-Glucose <=> alpha-D-Glucose 6-phosphate. ATP + alpha-D-Glucose <=> ADP + alpha-D-Glucose 6-phosphate (R01786, EC 2.7.1.2). Catalysed by glucokinase: glcK.
  N-Acetylornithine <=> N-Acetyl-L-glutamate 5-semialdehyde. N-Acetylornithine + 2-Oxoglutarate <=> N-Acetyl-L-glutamate 5-semialdehyde + L-Glutamate (R02283, EC 2.6.1.11). Catalysed by acetylornithine/N-succinyldiaminopimelate aminotransferase: argD (BSUB_01221).
  N6-Acetyl-LL-2,6-diaminoheptanedioate <=> LL-2,6-Diaminoheptanedioate. N6-Acetyl-LL-2,6-diaminoheptanedioate + H2O <=> Acetate + LL-2,6-Diaminoheptanedioate (R02733, EC 3.5.1.47). Catalysed by N-acetyldiaminopimelate deacetylase: dapL (BSUB_01546).
  (R,R)-Butane-2,3-diol <=> (R)-Acetoin. (R,R)-Butane-2,3-diol + NAD+ <=> (R)-Acetoin + NADH + H+ (R02946, EC 1.1.1.4). Catalysed by (R,R)-butanediol dehydrogenase / meso-butanediol dehydrogenase / diacetyl reductase: bdhA (BSUB_00691).
  (S)-3-Hydroxybutanoyl-CoA <=> Crotonoyl-CoA. (S)-3-Hydroxybutanoyl-CoA <=> Crotonoyl-CoA + H2O (R03026, EC 4.2.1.150). Catalysed by short-chain-enoyl-CoA hydratase: yngF (BSUB_01960).
  (S)-2-Methylbutanoyl-CoA <=> 2-Methylbut-2-enoyl-CoA. (S)-2-Methylbutanoyl-CoA + Acceptor <=> 2-Methylbut-2-enoyl-CoA + Reduced acceptor (R03172, EC 1.3.8.1). Catalysed by butyryl-CoA dehydrogenase: acdA.
  Links (S)-2-Methylbutanoyl-CoA and CoA. (S)-2-Methylbutanoyl-CoA + Enzyme N6-(dihydrolipoyl)lysine <=> CoA + [Dihydrolipoyllysine-residue (2-methylpropanoyl)transferase] S-(2-methylbutanoyl)dihydrolipoyllysine (R03174, EC 2.3.1.168). Catalysed by 2-oxoisovalerate dehydrogenase E2 component (dihydrolipoyl transacylase): bkdB (BSUB_02577).
  5-Phosphoribosylamine <=> 5'-Phosphoribosylglycinamide. ATP + 5-Phosphoribosylamine + Glycine <=> ADP + Orthophosphate + 5'-Phosphoribosylglycinamide (R04144, EC 6.3.4.13). Catalysed by phosphoribosylamine---glycine ligase: purD (BSUB_00722).
  5'-Phosphoribosylglycinamide <=> 5'-Phosphoribosyl-N-formylglycinamide. 10-Formyltetrahydrofolate + 5'-Phosphoribosylglycinamide <=> Tetrahydrofolate + 5'-Phosphoribosyl-N-formylglycinamide (R04325, EC 2.1.2.2). Catalysed by phosphoribosylglycinamide formyltransferase 1: purN (BSUB_00720).
  5'-Phosphoribosyl-N-formylglycinamide <=> 2-(Formamido)-N1-(5'-phosphoribosyl)acetamidine. ATP + 5'-Phosphoribosyl-N-formylglycinamide + L-Glutamine + H2O <=> ADP + Orthophosphate + 2-(Formamido)-N1-(5'-phosphoribosyl)acetamidine + L-Glutamate (R04463, EC 6.3.5.3). Catalysed by phosphoribosylformylglycinamidine synthase subunit PurS: purS (BSUB_00715); phosphoribosylformylglycinamidine synthase subunit PurQ / glutaminase: purQ; phosphoribosylformylglycinamidine synthase subunit PurL: purL (BSUB_00717).
  2-(Formamido)-N1-(5'-phosphoribosyl)acetamidine <=> Aminoimidazole ribotide. ATP + 2-(Formamido)-N1-(5'-phosphoribosyl)acetamidine <=> ADP + Orthophosphate + Aminoimidazole ribotide (R04208, EC 6.3.3.1). Catalysed by phosphoribosylformylglycinamidine cyclo-ligase: purM (BSUB_00719).
  Aminoimidazole ribotide <=> 5-Carboxyamino-1-(5-phospho-D-ribosyl)imidazole. ATP + Aminoimidazole ribotide + HCO3- <=> ADP + Orthophosphate + 5-Carboxyamino-1-(5-phospho-D-ribosyl)imidazole (R07404, EC 6.3.4.18). Catalysed by 5-(carboxyamino)imidazole ribonucleotide synthase: purK (BSUB_00712).
  5-Carboxyamino-1-(5-phospho-D-ribosyl)imidazole <=> 1-(5-Phospho-D-ribosyl)-5-amino-4-imidazolecarboxylate (R07405, EC 5.4.99.18). Catalysed by 5-(carboxyamino)imidazole ribonucleotide mutase: purE (BSUB_00711).
  1-(5-Phospho-D-ribosyl)-5-amino-4-imidazolecarboxylate <=> 1-(5'-Phosphoribosyl)-5-amino-4-(N-succinocarboxamide)-imidazole. ATP + 1-(5-Phospho-D-ribosyl)-5-amino-4-imidazolecarboxylate + L-Aspartate <=> ADP + Orthophosphate + 1-(5'-Phosphoribosyl)-5-amino-4-(N-succinocarboxamide)-imidazole (R04591, EC 6.3.2.6). Catalysed by phosphoribosylaminoimidazole-succinocarboxamide synthase: purC (BSUB_00714).
  1-(5'-Phosphoribosyl)-5-amino-4-(N-succinocarboxamide)-imidazole <=> 1-(5'-Phosphoribosyl)-5-amino-4-imidazolecarboxamide. 1-(5'-Phosphoribosyl)-5-amino-4-(N-succinocarboxamide)-imidazole <=> Fumarate + 1-(5'-Phosphoribosyl)-5-amino-4-imidazolecarboxamide (R04559, EC 4.3.2.2). Catalysed by adenylosuccinate lyase: purB (BSUB_00713).
  1-(5'-Phosphoribosyl)-5-amino-4-imidazolecarboxamide <=> 1-(5'-Phosphoribosyl)-5-formamido-4-imidazolecarboxamide. 10-Formyltetrahydrofolate + 1-(5'-Phosphoribosyl)-5-amino-4-imidazolecarboxamide <=> Tetrahydrofolate + 1-(5'-Phosphoribosyl)-5-formamido-4-imidazolecarboxamide (R04560, EC 2.1.2.3). Catalysed by phosphoribosylaminoimidazolecarboxamide formyltransferase / IMP cyclohydrolase: purH.
  5'-Phosphoribosylglycinamide <=> 5'-Phosphoribosyl-N-formylglycinamide. Formate + ATP + 5'-Phosphoribosylglycinamide <=> ADP + Orthophosphate + 5'-Phosphoribosyl-N-formylglycinamide (R06974, EC 6.3.1.21). Catalysed by phosphoribosylglycinamide formyltransferase 2: purT (BSUB_00271).
  N6-Acetyl-LL-2,6-diaminoheptanedioate <=> N-Acetyl-L-2-amino-6-oxopimelate. N6-Acetyl-LL-2,6-diaminoheptanedioate + 2-Oxoglutarate <=> N-Acetyl-L-2-amino-6-oxopimelate + L-Glutamate (R04467, EC 2.6.1.-). Catalysed by aminotransferase: patA (BSUB_01525).
  2-Octaprenyl-6-methoxy-1,4-benzoquinone <=> 2-Octaprenyl-3-methyl-6-methoxy-1,4-benzoquinone. 2-Octaprenyl-6-methoxy-1,4-benzoquinone + S-Adenosyl-L-methionine <=> 2-Octaprenyl-3-methyl-6-methoxy-1,4-benzoquinone + S-Adenosyl-L-homocysteine (R04990). Catalysed by demethylmenaquinone methyltransferase / 2-methoxy-6-polyprenyl-1,4-benzoquinol methylase: menH.
  meso-2,3-Butanediol <=> (S)-Acetoin. meso-2,3-Butanediol + NAD+ <=> (S)-Acetoin + NADH + H+ (R10504, EC 1.1.1.-). Catalysed by (R,R)-butanediol dehydrogenase / meso-butanediol dehydrogenase / diacetyl reductase: bdhA.
  Links Sinigrin and Sinigrin-6-phosphate. Sinigrin + Protein N(pi)-phospho-L-histidine <=> Sinigrin-6-phosphate + Protein histidine (R13791, EC 2.7.1.-). Catalysed by beta-glucoside PTS system EIICBA component: bglP (BSUB_04168).
  UDP-glucose <=> D-Glucose 1-phosphate. UTP + D-Glucose 1-phosphate <=> Diphosphate + UDP-glucose (R00289, EC 2.7.7.9). Catalysed by UTP--glucose-1-phosphate uridylyltransferase: yngB (BSUB_01956), ytdA (BSUB_03275), gtaB (BSUB_03798), BSUB_03802.
  UDP-glucose <=> Amylose. UDP-glucose + Amylose <=> UDP + Amylose (R00292, EC 2.4.1.11). Catalysed by glycogen synthase: yqgM (BSUB_02668).
  D-Fructose <=> D-Fructose 6-phosphate. ATP + D-Fructose <=> ADP + D-Fructose 6-phosphate (R00760, EC 2.7.1.4). Catalysed by fructokinase: gmuE (BSUB_00644), ydjE (BSUB_00684).
  Sucrose <=> D-Fructose. Sucrose + H2O <=> D-Fructose + D-Glucose (R00801, EC 3.2.1.20, 3.2.1.26). Catalysed by alpha-glucosidase: yugT (BSUB_03345); beta-fructofuranosidase: sacA (BSUB_04040).
  (S)-3-Methyl-2-oxopentanoic acid + Enzyme N6-(lipoyl)lysine <=> [Dihydrolipoyllysine-residue (2-methylpropanoyl)transferase] S-(2-methylbutanoyl)dihydrolipoyllysine + CO2 (R04225, EC 1.2.4.4). Catalysed by 2-oxoisovalerate dehydrogenase E1 component subunit alpha: bkdAA (BSUB_02579); 2-oxoisovalerate dehydrogenase E1 component subunit beta: bkdAB (BSUB_02578).
  Prephytoene diphosphate <=> all-trans-Phytoene + Diphosphate (R07270, EC 2.5.1.32). Catalysed by 15-cis-phytoene synthase: yisP.
  Enzyme N6-(dihydrolipoyl)lysine + NAD+ <=> Enzyme N6-(lipoyl)lysine + NADH + H+ (R07618, EC 1.8.1.4). Catalysed by dihydrolipoyl dehydrogenase: acoL, pdhD, lpdV.
  Sinigrin-6-phosphate + H2O <=> Allyl isothiocyanate + Sulfate + D-Glucose 6-phosphate (R13792, EC 3.2.1.86). Catalysed by 6-phospho-beta-glucosidase: bglC (BSUB_00391), gmuD (BSUB_00642), bglH (BSUB_04167), bglA (BSUB_04254).

## Other genes on the map
  nosA (BSUB_00838): nitric-oxide synthase [K00491; EC 1.14.14.47]
  plsX (BSUB_01720): glycerol-3-phosphate acyltransferase PlsX [K03621; EC 2.3.1.274]
  lytD (BSUB_03811): exported N-acetylglucosaminidase (major autolysin) (CWBP90) [K23989; EC 3.2.1.96]

## Modules complete in this genome
  Valine/isoleucine biosynthesis, pyruvate => valine / 2-oxobutanoate => isoleucine (M00019)
  Cysteine biosynthesis, serine => cysteine (M00021)
  Shikimate pathway, phosphoenolpyruvate + erythrose-4P => chorismate (M00022)
  Riboflavin biosynthesis, plants and bacteria, GTP => riboflavin/FMN/FAD (M00125)
  C10-C20 isoprenoid biosynthesis, bacteria (M00364)
  Histidine biosynthesis, PRPP => histidine (M00026)
  Menaquinone biosynthesis, chorismate (+ polyprenyl-PP) => menaquinol (M00116)
  Pantothenate biosynthesis, valine/L-aspartate => pantothenate (M00119)
  Threonine biosynthesis, aspartate => homoserine => threonine (M00018)
  C5 isoprenoid biosynthesis, non-mevalonate pathway (M00096)
  Leucine biosynthesis, 2-oxoisovalerate => 2-oxoisocaproate (M00432)
  Siroheme biosynthesis, glutamyl-tRNA => siroheme (M00846)
  dTDP-L-Rha biosynthesis, Glc-1P => dTDP-L-Rha (M00793)
  Kanosamine biosynthesis, glucose-6P => kanosamine (M00877)
  Bacilysin biosynthesis, prephenate => bacilysin (M00787)

## Related pathways
  Glycolysis / Gluconeogenesis; Citrate cycle (TCA cycle); Pentose phosphate pathway; Ascorbate and aldarate metabolism; Ubiquinone and other terpenoid-quinone biosynthesis; Arginine biosynthesis; Purine metabolism; Alanine, aspartate and glutamate metabolism; Glycine, serine and threonine metabolism; Monobactam biosynthesis; Cysteine and methionine metabolism; Valine, leucine and isoleucine degradation; Valine, leucine and isoleucine biosynthesis; Lysine biosynthesis; Penicillin and cephalosporin biosynthesis; Carbapenem biosynthesis; Histidine metabolism; Tryptophan metabolism; Phenylalanine, tyrosine and tryptophan biosynthesis; Novobiocin biosynthesis; Cyanoamino acid metabolism; Starch and sucrose metabolism; Streptomycin biosynthesis; Polyketide sugar unit biosynthesis; Acarbose and validamycin biosynthesis; Glycerophospholipid metabolism; alpha-Linolenic acid metabolism; Glyoxylate and dicarboxylate metabolism; Butanoate metabolism; Riboflavin metabolism; Pantothenate and CoA biosynthesis; Porphyrin metabolism; Terpenoid backbone biosynthesis; Carotenoid biosynthesis; Biosynthesis of various antibiotics; Biosynthesis of various plant secondary metabolites; Biosynthesis of siderophore group nonribosomal peptides
